Cysteine and methionine metabolism in Frankia sp. (strain EuI1c)
Subsystem of Path2Models BMID000000140209, a genome-scale metabolic model of Frankia sp. (strain EuI1c). It holds 32 reactions and 44 genes.
The model assigns no subsystems; reactions are grouped by the KEGG pathway of their KEGG reaction, so a group may be only a fragment of its pathway. Arrows are two-way because the pipeline did not curate directions.

1. L-serine hydro-lyase (adding homocysteine; L-cystathionine-forming) (MNXR1363_i), EC 4.2.1.22
   H2O + L-cystathionine dizwitterion <-> homocysteine zwitterion + L-serine  (intracellular)
   Genes: FraEuI1c_6723 or MetaCyc_GHN6_5892_MONOMER or MetaCyc_GHN6_6772_MONOMER

2. 5-Methyltetrahydrofolate:L-homocysteine S-methyltransferase (MNXR3495_i), EC 2.1.1.13, 2.1.1.14
   L-methionine zwitterion + (6S)-5,6,7,8-tetrahydrofolate <-> homocysteine zwitterion + 5-methyltetrahydrofolate(2-)  (intracellular)
   Genes: FraEuI1c_2999 or MetaCyc_GHN6_1020_MONOMER or MetaCyc_GHN6_3031_MONOMER

3. S-Adenosyl-L-homocysteine hydrolase (MNXR578_i), EC 3.3.1.1
   S-adenosyl-L-homocysteine + H2O <-> homocysteine zwitterion + adenosine  (intracellular)
   Genes: FraEuI1c_0067 or FraEuI1c_4633 or FraEuI1c_6056 or MetaCyc_GHN6_69_MONOMER or MetaCyc_GHN6_6098_MONOMER

4. O4-succinyl-L-homoserine:hydrogen sulfide S-(3-amino-3-carboxypropyl)transferase (MNXR32404_i), EC 2.5.1.-, 2.5.1.48, 4.2.99.9
   O-succinyl-L-homoserinate(1-) + hydrogen sulfide <-> homocysteine zwitterion + succinate(2-)  (intracellular)
   Genes: FraEuI1c_6724

5. O-acetyl-L-homoserine acetate-lyase (L-homocysteine forming) (MNXR14935_i), EC 2.5.1.49
   H(+) + thioredoxin + trioxidosulfanidosulfate(1-) + O-acetyl-L-homoserine zwitterion <-> homocysteine zwitterion + thioredoxin disulfide + acetate + HSO(3)(-)  (intracellular)
   Genes: FraEuI1c_6724 or FraEuI1c_4697

6. O3-acetyl-L-serine:hydrogen-sulfide 2-amino-2-carboxyethyltransferase (MNXR30965_i), EC 2.5.1.47, 2.5.1.49, 2.5.1.65, 4.2.99.8
   acetate + L-cysteine zwitterion <-> O-acetyl-L-serine zwitterion + hydrogen sulfide  (intracellular)
   Genes: FraEuI1c_5851 or MetaCyc_GHN6_5892_MONOMER or MetaCyc_GHN6_4730_MONOMER

7. O3-Acetyl-L-serine acetate-lyase (adding hydrogen sulfide) (MNXR1354_i), EC 2.5.1.47, 2.5.1.48
   H(+) + S-sulfo-L-cysteine + acetate <-> trioxidosulfanidosulfate(1-) + O-acetyl-L-serine zwitterion  (intracellular)
   Genes: FraEuI1c_5851 or MetaCyc_GHN6_5892_MONOMER or MetaCyc_GHN6_4730_MONOMER

8. acetyl-CoA:L-serine O-acetyltransferase (MNXR4808_i), EC 2.3.1.30
   CoA + O-acetyl-L-serine zwitterion <-> acetyl-CoA(4-) + L-serine  (intracellular)

9. Acetyl-CoA:L-homoserine O-acetyltransferase (MNXR3046_i), EC 2.3.1.31
   CoA + O-acetyl-L-homoserine zwitterion <-> acetyl-CoA(4-) + L-homoserine zwitterion  (intracellular)
   Genes: FraEuI1c_4696 or MetaCyc_GHN6_4729_MONOMER

10. L-Homoserine:NAD+ oxidoreductase (MNXR3044_i), EC 1.1.1.3
   H(+) + NADH(2-) + L-aspartate 4-semialdehyde <-> L-homoserine zwitterion + NAD(+)  (intracellular)
   Genes: FraEuI1c_0923

11. L-homoserine:NADP+ oxidoreductase (MNXR3045_i), EC 1.1.1.3
   H(+) + L-aspartate 4-semialdehyde + NADPH <-> L-homoserine zwitterion + NADP(+)  (intracellular)
   Genes: FraEuI1c_0923 or MetaCyc_GHN6_937_MONOMER

12. L-Aspartate-4-semialdehyde:NADP+ oxidoreductase (phosphorylating) (MNXR832_i), EC 1.2.1.11
   H(+) + 4-phosphonato-L-aspartic acid(2-) + NADPH <-> L-aspartate 4-semialdehyde + NADP(+) + phosphate  (intracellular)
   Genes: FraEuI1c_6877 or MetaCyc_GHN6_6929_MONOMER

13. 3-Mercaptopyruvate:cyanide sulfurtransferase (MNXR5885_i), EC 2.8.1.2
   pyruvate + trioxidosulfanidosulfate(1-) <-> 3-mercaptopyruvate + HSO(3)(-)  (intracellular)
   Genes: FraEuI1c_4735 or FraEuI1c_6347

14. O-acetyl-L-homoserine:hydrogen sulfide S-(3-amino-3-carboxypropyl)transferase (MNXR30666_i), EC 2.5.1.49, 4.2.99.10, 4.2.99.8
   O-acetyl-L-homoserine zwitterion + hydrogen sulfide <-> homocysteine zwitterion + acetate  (intracellular)
   Genes: FraEuI1c_4697 or FraEuI1c_6724 or MetaCyc_GHN6_1020_MONOMER or MetaCyc_GHN6_3031_MONOMER

15. O-Acetyl-L-homoserine succinate-lyase (adding cysteine) (MNXR3488_i), EC 2.5.1.48, 2.5.1.49, 4.2.99.9
   H(+) + acetate + L-cystathionine dizwitterion <-> L-cysteine zwitterion + O-acetyl-L-homoserine zwitterion  (intracellular)
   Genes: FraEuI1c_6724

16. O-Succinyl-L-homoserine succinate-lyase (adding cysteine) (MNXR4843_i), EC 2.5.1.48, 4.2.99.9
   H(+) + succinate(2-) + L-cystathionine dizwitterion <-> L-cysteine zwitterion + O-succinyl-L-homoserinate(1-)  (intracellular)
   Genes: FraEuI1c_6724

17. L-cystathionine cysteine-lyase (deaminating; 2-oxobutanoate-forming) (MNXR1358_i), EC 4.4.1.1
   H2O + L-cystathionine dizwitterion <-> NH4(+) + 2-oxobutanoate + L-cysteine zwitterion  (intracellular)
   Genes: MetaCyc_GHN6_6772_MONOMER

18. O-Succinyl-L-homoserine succinate-lyase (deaminating; 2-oxobutanoate-forming) (MNXR4845_i), EC 2.5.1.48, 4.2.99.9
   H(+) + H2O + O-succinyl-L-homoserinate(1-) <-> 2 H(+) + NH4(+) + 2-oxobutanoate + succinate(2-)  (intracellular)
   Genes: FraEuI1c_6724

19. L-Cysteine:oxygen oxidoreductase (MNXR1352_i), EC 1.13.11.20
   H(+) + 3-sulfino-L-alanine <-> dioxygen + L-cysteine zwitterion  (intracellular)
   Genes: MetaCyc_GHN6_3069_MONOMER

20. 1,2-dihydroxy-5-(methylthio)pent-1-en-3-one:oxygen oxidoreductase (formate-forming) (MNXR57228_i), EC 1.13.11.54
   H(+) + 4-methylthio-2-oxobutanoate + formate <-> dioxygen + 1,2-dihydroxy-3-keto-5-methylthiopentene  (intracellular)
   Genes: FraEuI1c_5779 or MetaCyc_GHN6_5819_MONOMER

21. 1,2-dihydroxy-5-(methylthio)pent-1-en-3-one:oxygen oxidoreductase (formate- and CO-forming) (MNXR60401_i), EC 1.13.11.53
   H(+) + dioxygen + 1,2-dihydroxy-3-keto-5-methylthiopentene <-> H(+) + 3-(methylthio)propionate + carbon monoxide(1+) + formate  (intracellular)
   Genes: FraEuI1c_5779

22. 2-hydroxy-5-(methylthio)-3-oxopent-1-enyl phosphate phosphohydrolase (MNXR57244_i), EC 3.1.3.77, 3.1.3.87
   H2O + 5-(methylsulfanyl)-2,3-dioxopentyl phosphate(2-) <-> H(+) + 1,2-dihydroxy-3-keto-5-methylthiopentene + phosphate  (intracellular)
   Genes: FraEuI1c_5778 or MetaCyc_GHN6_5818_MONOMER

23. S-Adenosyl-L-methionine:L-homocysteine S-methyltransferase (MNXR2929_i), EC 2.1.1.-, 2.1.1.10
   H(+) + S-adenosyl-L-homocysteine + L-methionine zwitterion <-> homocysteine zwitterion + S-adenosyl-L-methionine  (intracellular)
   Genes: FraEuI1c_2999

24. ATP:L-methionine S-adenosyltransferase (MNXR3487_i), EC 2.5.1.6
   H2O + ATP + L-methionine zwitterion <-> diphosphate(3-) + S-adenosyl-L-methionine + phosphate  (intracellular)
   Genes: FraEuI1c_1688 or FraEuI1c_3573 or MetaCyc_GHN6_1709_MONOMER or MetaCyc_GHN6_3606_MONOMER

25. S-Adenosyl-L-methionine:DNA (cytosine-5-)-methyltransferase (MNXR59724_i), EC 2.1.1.37
   H(+) + a DNA 5-methylcytosine + S-adenosyl-L-homocysteine <-> DNA-Cytosines + S-adenosyl-L-methionine  (intracellular)
   Genes: FraEuI1c_5837 or FraEuI1c_6846 or FraEuI1c_6953 or FraEuI1c_7149 or MetaCyc_GHN6_7006_MONOMER or MetaCyc_GHN6_7205_MONOMER

26. Trimethylaminoacetate:L-homosysteine S-methyltransferase (MNXR949_i), EC 2.1.1.5
   homocysteine zwitterion + betaine <-> N,N-dimethylglycine zwitterion + L-methionine zwitterion  (intracellular)
   Genes: FraEuI1c_2999

27. 5-Methyltetrahydropteroyltri-L-glutamate:L-homocysteine S-methyltransferase (MNXR7613_i), EC 2.1.1.14
   homocysteine zwitterion + 5-methyltetrahydropteroyltri-L-glutamate(4-) <-> tetrahydropteroyltri-L-glutamate(4-) + L-methionine zwitterion  (intracellular)
   Genes: FraEuI1c_2999 or MetaCyc_GHN6_1020_MONOMER or MetaCyc_GHN6_3031_MONOMER

28. S-(5-deoxy-D-ribos-5-yl)-L-homocysteine homocysteine-lyase [(4S)-4,5-dihydroxypentan-2,3-dione-forming] (MNXR4623_i), EC 4.4.1.21
   homocysteine zwitterion + (S)-4,5-dihydroxypentane-2,3-dione <-> S-(5-deoxy-D-ribos-5-yl)-L-homocysteine zwitterion  (intracellular)

29. S-Adenosyl-L-homocysteine homocysteinylribohydrolase (MNXR579_i), EC 3.2.2.9
   adenine + S-(5-deoxy-D-ribos-5-yl)-L-homocysteine zwitterion <-> S-adenosyl-L-homocysteine + H2O  (intracellular)

30. ATP:L-aspartate 4-phosphotransferase (MNXR861_i), EC 2.7.2.4
   ATP + L-aspartate(1-) <-> 4-phosphonato-L-aspartic acid(2-) + ADP  (intracellular)
   Genes: FraEuI1c_6876 or MetaCyc_GHN6_6928_MONOMER

31. S-methyl-5-thio-D-ribulose-1-phosphate hydro-lyase (MNXR3469_i), EC 4.2.1.109
   H2O + 5-(methylsulfanyl)-2,3-dioxopentyl phosphate(2-) <-> S-methyl-5-thio-D-ribulose 1-phosphate(2-)  (intracellular)
   Genes: FraEuI1c_5781 or MetaCyc_GHN6_5821_MONOMER

32. 5-Methylthio-5-deoxy-D-ribose-1-phosphate ketol-isomerase (MNXR3650_i), EC 5.3.1.23
   S-methyl-5-thio-alpha-D-ribose 1-phosphate(2-) <-> S-methyl-5-thio-D-ribulose 1-phosphate(2-)  (intracellular)
   Genes: FraEuI1c_5780 or MetaCyc_GHN6_5820_MONOMER